One subsystem of Gut microbiome atlas model msp_0785, a genome-scale metabolic model of Collinsella tanakaei (metagenomic species pangenome msp_0785): 14 reactions.
The model file names no subsystems; reactions are grouped by the subsystem or pathway that their identifiers have in BiGG, VMH, KEGG or MetaCyc, so a group may be only a fragment of its pathway.

- 2-Oxoglutarate + L-2-Aminoadipate ⇌ L-Glutamate + 2-Oxoadipate in the cytosol. L-2-Aminoadipate:2-oxoglutarate aminotransferase (EC 2.6.1.39), no gene assigned.
- 2-Oxoglutarate + N-acetyl-LL-2,6-diaminopimelate ⇌ L-Glutamate + L-2-Acetamido-6-oxopimelate in the cytosol. Acetyl-L,L-diaminopimelate aminotransferase (EC 2.6.1.-), no gene assigned.
- 2-Oxoglutarate + N-Succinyl-L-2,6-diaminopimelate ⇌ L-Glutamate + N-Succinyl-L-2-amino-6-oxopimelate in the cytosol. N-Succinyl-L-2,6-diaminoheptanedioate:2-ocoglytarate (EC 2.6.1.17), no gene assigned.
- CoA + N-Succinyl-L-2-amino-6-oxopimelate → H2O + Succinyl-CoA + tetrahydrodipicolinate in the cytosol. Succinyl-CoA:2,3,4,5-tetrahydropyridine-2,6-dicarboxylate (EC 2.3.1.117), no gene assigned.
- NAD + tetrahydrodipicolinate ⇌ NADH + H+ + Dihydrodipicolinate in the cytosol. 2,3,4,5-Tetrahydrodipicolinate:NAD+ oxidoreductase (EC 1.3.1.26), no gene assigned.
- NADP + tetrahydrodipicolinate ⇌ NADPH + H+ + Dihydrodipicolinate in the cytosol. 2,3,4,5-Tetrahydrodipicolinate:NADP+ oxidoreductase (EC 1.3.1.26), no gene assigned.
- H2O + Acetyl-CoA + tetrahydrodipicolinate ⇌ CoA + L-2-Acetamido-6-oxopimelate in the cytosol. Acetyl-CoA:L-2,3,4,5-tetrahydrodipicolinate N2-acetyltransferase (EC 2.3.1.89), no gene assigned.
- H2O + N-acetyl-LL-2,6-diaminopimelate → Acetate + LL-2,6-Diaminopimelate in the cytosol. N6-Acetyl-LL-2,6-diaminoheptanedioate amidohydrolase (EC 3.5.1.47), no gene assigned.
- H2O + N-Succinyl-L-2,6-diaminopimelate ⇌ Succinate + LL-2,6-Diaminopimelate in the cytosol. N-Succinyl-LL-2,6-diaminoheptanedioate amidohydrolase (EC 3.5.1.18), no gene assigned.
- LL-2,6-Diaminopimelate ⇌ meso-2,6-Diaminopimelate in the cytosol. LL-2,6-Diaminoheptanedioate 2-epimerase (EC 5.1.1.7), no gene assigned.
- H+ + meso-2,6-Diaminopimelate → CO2 + L-Lysine in the cytosol. meso-2,6-Diaminoheptanedioate carboxy-lyase (EC 4.1.1.20), no gene assigned.
- ATP + meso-2,6-Diaminopimelate + UDP-N-acetylmuramoyl-L-alanyl-D-glutamate → ADP + Phosphate + H+ + UDP-N-acetylmuramoyl-L-alanyl-D-gamma-glutamyl-meso-2-6-diaminopimelate in the cytosol. UDP-N-acetylmuramoyl-L-alanyl-D-glutamate:meso-2,6- (EC 6.3.2.13), no gene assigned.
- ATP + Ala-Ala + UDP-N-acetylmuramoyl-L-alanyl-D-gamma-glutamyl-meso-2-6-diaminopimelate → ADP + Phosphate + H+ + UDP-N-acetylmuramoyl-L-alanyl-D-glutamyl-6-carboxy-L-lysyl-D-alanyl- D-alanine in the cytosol. UDP-N-acetylmuramoyl-L-alanyl-D-glutamyl-meso-2,6- (EC 6.3.2.10, 6.3.2.15), no gene assigned.
- 2-Oxoglutarate + LL-2,6-Diaminopimelate → H2O + L-Glutamate + H+ + tetrahydrodipicolinate in the cytosol. LL-2,6-diaminoheptanedioate:2-oxoglutarate aminotransferase (EC 2.6.1.83), no gene assigned.

Subsystem: Lysine biosynthesis